Pentose Phosphate Pathway in Escherichia coli str. K-12 substr. MG1655
Subsystem of _temp (cnapy-org/metabolic-pathway-maps), a genome-scale metabolic model of Escherichia coli str. K-12 substr. MG1655. It holds 12 reactions and 15 genes.

1. Ribose-5-phosphate isomerase, EC 5.3.1.6
   Alpha-D-Ribose 5-phosphate ⇌ D-Ribulose 5-phosphate  (cytosol)
   Genes: rpiA or rpiB

2. Ribulose 5-phosphate 3-epimerase, EC 5.1.3.1
   D-Ribulose 5-phosphate ⇌ D-Xylulose 5-phosphate  (cytosol)
   Genes: sgcE or rpe

3. Transketolase, EC 2.2.1.1
   Alpha-D-Ribose 5-phosphate + D-Xylulose 5-phosphate ⇌ Glyceraldehyde 3-phosphate + Sedoheptulose 7-phosphate  (cytosol)
   Genes: tktA or tktB

4. Transaldolase, EC 2.2.1.2
   Sedoheptulose 7-phosphate + Glyceraldehyde 3-phosphate ⇌ D-Erythrose 4-phosphate + D-Fructose 6-phosphate  (cytosol)
   Genes: talA or talB

5. Transketolase, EC 2.2.1.1
   D-Erythrose 4-phosphate + D-Xylulose 5-phosphate ⇌ D-Fructose 6-phosphate + Glyceraldehyde 3-phosphate  (cytosol)
   Genes: tktA or tktB

6. Sedoheptulose 1,7-bisphosphate D-glyceraldehyde-3-phosphate-lyase, EC 4.1.2, 4.1.2.13
   Sedoheptulose 1,7-bisphosphate ⇌ D-Erythrose 4-phosphate + Dihydroxyacetone phosphate  (cytosol)
   Genes: fbaA

7. Phosphofructokinase (s7p), EC 2.7.1, 2.7.1.11
   ATP + Sedoheptulose 7-phosphate → ADP + Sedoheptulose 1,7-bisphosphate  (cytosol)
   Genes: pfkA

8. Glucose 6-phosphate dehydrogenase, EC 1.1.1.363, 1.1.1.49
   D-Glucose 6-phosphate + NADP+ ⇌ NADPH + 6-phospho-D-glucono-1,5-lactone  (cytosol)
   Genes: zwf

9. 6-phosphogluconolactonase, EC 3.1.1.31
   6-phospho-D-glucono-1,5-lactone → 6-Phospho-D-gluconate  (cytosol)
   Genes: pgl

10. 6-phosphogluconate dehydratase, EC 4.2.1.12
   6-Phospho-D-gluconate → 2-Dehydro-3-deoxy-D-gluconate 6-phosphate  (cytosol)
   Genes: edd

11. 2-dehydro-3-deoxy-phosphogluconate aldolase, EC 4.1.2.14, 4.1.2.55
   2-Dehydro-3-deoxy-D-gluconate 6-phosphate → Pyruvate + Glyceraldehyde 3-phosphate  (cytosol)
   Genes: eda

12. Phosphogluconate dehydrogenase, EC 1.1.1.351, 1.1.1.44
   NADP+ + 6-Phospho-D-gluconate → CO2 + NADPH + D-Ribulose 5-phosphate  (cytosol)
   Genes: gnd

Genes: edd, eda, pgl, talA, talB, tktA, tktB, rpiA, rpiB, pfkA, fbaA, gnd, sgcE, rpe, zwf